Cardiolipin Biosynthesis CL(i-12:0/i-13:0/17:0/i-18:0) (SMP0381854)

Organism: Homo sapiens
Category: Metabolite Pathway / Metabolic

Summary
Cardiolipin (CL) is an important component of the inner mitochondrial membrane where it constitutes about 20% of the total lipid composition. It is essential for the optimal function of numerous enzymes that are involved in mitochondrial energy metabolism (Wikipedia). Cardiolipin biosynthesis occurs mainly in the mitochondria, but there also exists an alternative synthesis route for CDP-diacylglycerol that takes place in the endoplasmic reticulum. This second route may supplement this pathway. All membrane-localized enzymes are coloured dark green in the image. First, dihydroxyacetone phosphate (or glycerone phosphate) from glycolysis is used by the cytosolic enzyme glycerol-3-phosphate dehydrogenase [NAD(+)] to synthesize sn-glycerol 3-phosphate. Second, the mitochondrial outer membrane enzyme glycerol-3-phosphate acyltransferase esterifies an acyl-group to the sn-1 position of sn-glycerol 3-phosphate to form 1-acyl-sn-glycerol 3-phosphate (lysophosphatidic acid or LPA). Third, the enzyme 1-acyl-sn-glycerol-3-phosphate acyltransferase converts LPA into phosphatidic acid (PA or 1,2-diacyl-sn-glycerol 3-phosphate) by esterifying an acyl-group to the sn-2 position of the glycerol backbone. PA is then transferred to the inner mitochondrial membrane to continue cardiolipin synthesis. Fourth, magnesium-dependent phosphatidate cytidylyltransferase catalyzes the conversion of PA into CDP-diacylglycerol. Fifth, CDP-diacylglycerol--glycerol-3-phosphate 3-phosphatidyltransferase synthesizes phosphatidylglycerophosphate (PGP). Sixth, phosphatidylglycerophosphatase and protein-tyrosine phosphatase dephosphorylates PGP to form phosphatidylglycerol (PG). Last, cardiolipin synthase catalyzes the synthesis of cardiolipin by transferring a phosphatidyl group from a second CDP-diacylglycerol to PG. It requires a divalent metal cation cofactor.

Reactions among these elements
1. Dihydroxyacetone phosphate + NADH => Glycerol 3-phosphate + NAD; catalyst: Glycerol-3-phosphate dehydrogenase [NAD(+)], cytoplasmic (GPD1)
2. Isododecanoyl-CoA + Glycerol 3-phosphate => Coenzyme A + LysoPA(i-12:0/0:0); catalyst: Glycerol-3-phosphate acyltransferase (GPAM)
3. LysoPA(i-12:0/0:0) + Isotridecanoyl-CoA => PA(i-12:0/i-13:0) + Coenzyme A; catalyst: 1-Acyl-sn-glycerol-3-phosphate acyltransferase epsilon (AGPAT5)
4. Cytidine triphosphate + PA(i-12:0/i-13:0) => Pyrophosphate + CDP-DG(i-12:0/i-13:0); catalyst: Phosphatidate cytidylyltransferase 2 (CDS2)
5. CDP-DG(i-12:0/i-13:0) + Glycerol 3-phosphate => PGP(i-12:0/i-13:0) + Cytidine monophosphate; catalyst: CDP-diacylglycerol--glycerol-3-phosphate 3-phosphatidyltransferase, mitochondrial (PGS1)

Proteins
Glycerol-3-phosphate dehydrogenase [NAD(+)], cytoplasmic (GPD1, P21695); 1-Acyl-sn-glycerol-3-phosphate acyltransferase epsilon (AGPAT5, Q9NUQ2); Phosphatidate cytidylyltransferase 2 (CDS2, O95674); CDP-diacylglycerol--glycerol-3-phosphate 3-phosphatidyltransferase, mitochondrial (PGS1, Q32NB8); Phosphatidylglycerophosphatase and protein-tyrosine phosphatase 1 (PTPMT1, Q8WUK0); Cardiolipin synthase (CRLS1, Q9UJA2); Glycerol-3-phosphate acyltransferase

Genes in the diagram
GPAM

Metabolites
CDP-DG(i-12:0/i-13:0); Coenzyme A; Cytidine monophosphate; Cytidine triphosphate; Dihydroxyacetone phosphate; Glycerol 3-phosphate; Hydrogen Ion; Isododecanoyl-CoA; Isotridecanoyl-CoA; LysoPA(i-12:0/0:0); NAD; NADH; PA(i-12:0/i-13:0); PG(16:0/16:0); PGP(i-12:0/i-13:0); Phosphate; Pyrophosphate; Water

References
PMID 16678169, PMID 21173190, PMID 22409430, PMID 18238778, PMID 16460752, PMID 24549054, PMID 7772607, PMID 14702039, PMID 17974005